A KEGG organism pathway
Organism: Candidatus Carsonella ruddii CS (Prokaryotes > Bacteria > other Gammaproteobacteria > Carsonella)
Derived from the reference map by orthology, which does not show that the pathway is active here.

## Reactions
* Glycine => L-Serine. 5,10-Methylenetetrahydrofolate + Glycine + H2O <=> Tetrahydrofolate + L-Serine (R00945, EC 2.1.2.1). Catalysed by glycine hydroxymethyltransferase: glyA (A33Y_031).
* L-Serine => 5,10-Methylenetetrahydromethanopterin. L-Serine + 5,6,7,8-Tetrahydromethanopterin <=> 5,10-Methylenetetrahydromethanopterin + Glycine + H2O (R09099, EC 2.1.2.1). Catalysed by glycine hydroxymethyltransferase: glyA.

This pathway is Methane metabolism - Candidatus Carsonella ruddii CS.
KEGG pathway crc00680
Class: Metabolism > Energy metabolism

Methane is metabolized principally by methanotrophs and methanogens in the global carbon cycle. Methanotrophs consume methane as the only source of carbon, while methanogens produce methane as a metabolic byproduct. Methylotrophs, which are microorganisms that can obtain energy for growth by oxidizing one-carbon compounds, such as methanol and methane, are situated between methanotrophs and methanogens. Methanogens can obtain energy for growth by converting a limited number of substrates to methane under anaerobic conditions. Three types of methanogenic pathways are known: CO2 to methane, methanol to methane, and acetate to methane. Methanogens use 2-mercaptoethanesulfonate (CoM; coenzyme M) as the terminal methyl carrier in methanogenesis and have four enzymes for CoM biosynthesis. Coenzyme B-Coenzyme M heterodisulfide reductase (Hdr), requiring for the final reaction steps of methanogenic pathway, is divided into two types: cytoplasmic HdrABC in most methanogens and membrane-bound HdrED in Methanosarcina species. In methanotrophs and methyltrophs methane is oxidized to form formaldehyde, which is at the diverging point for further oxidation to CO2 for energy source and assimilation for biosynthesis. There are three pathways that convert formaldehyde to C2 or C3 compounds: serine pathway, ribulose monophosphate pathway, and xylulose monophosphate pathway. The first two pathways are found in prokaryotes and the third is found in yeast. As a special case of methylotrophs, various amines can be used as carbon sources in trimethylamine metabolism.
